Citric Acid Cycle in an organism or community that the file does not name
Subsystem of P1_D10 (Mvgnu/glyclact), a genome-scale metabolic model of an organism or community that the file does not name. It holds 13 reactions and 24 genes.
The model file names no subsystems; reactions are grouped by the subsystem or pathway that their identifiers have in BiGG, VMH, KEGG or MetaCyc, so a group may be only a fragment of its pathway.

1. Fumarate reductase (FRD3), EC 1.3.99.1
   2-Demethylmenaquinol 8 + Fumarate → 2-Demethylmenaquinone 8 + Succinate  (cytosol)
   Genes: AAFPMBHG_01081 or (AAFPMBHG_01079 and AAFPMBHG_01080 and AAFPMBHG_01081 and AAFPMBHG_01082)
   MetaNetX MNXR99639

2. Succinyl-CoA synthetase (ADP-forming) (SUCOAS), EC 6.2.1.5
   ATP + Coenzyme A + Succinate ⇌ ADP + Phosphate + Succinyl-CoA  (cytosol)
   Genes: AAFPMBHG_02396 or AAFPMBHG_03496 or (AAFPMBHG_02395 and AAFPMBHG_02396)
   Rhea 17661, 17662; KEGG R00405; MetaNetX MNXR104635

3. Fumarase (FUM), EC 4.2.1.2
   Fumarate + H2O ⇌ L-Malate  (cytosol)
   Genes: AAFPMBHG_02864 or AAFPMBHG_03397 or AAFPMBHG_03853
   Rhea 12460, 12461; KEGG R01082; MetaNetX MNXR99705

4. Malate dehydrogenase (MDH), EC 1.1.1.299, 1.1.1.37
   L-Malate + Nicotinamide adenine dinucleotide ⇌ H+ + Nicotinamide adenine dinucleotide - reduced + Oxaloacetate  (cytosol)
   Genes: AAFPMBHG_00092 or AAFPMBHG_00764
   Rhea 21432, 21433; KEGG R00342; MetaNetX MNXR101439

5. Citrate synthase (CS), EC 2.3.3.1, 2.3.3.16, 2.3.3.3
   Acetyl-CoA + H2O + Oxaloacetate → Citrate + Coenzyme A + H+  (cytosol)
   Genes: AAFPMBHG_03017
   Rhea 16845, 16846; KEGG R00351; MetaNetX MNXR96920

6. Aconitase (half-reaction A, Citrate hydro-lyase) (ACONTa), EC 4.2.1.3
   Citrate ⇌ Cis-Aconitate + H2O  (cytosol)
   Genes: AAFPMBHG_03953 or AAFPMBHG_04270
   Rhea 10228, 10229; KEGG R01325; MetaNetX MNXR95386

7. Aconitase (half-reaction B, Isocitrate hydro-lyase) (ACONTb), EC 4.2.1.3
   Cis-Aconitate + H2O ⇌ Isocitrate  (cytosol)
   Genes: AAFPMBHG_03953 or AAFPMBHG_04270
   Rhea 22144, 22145; KEGG R01900; MetaNetX MNXR95387

8. Isocitrate dehydrogenase (NADP) (ICDHyr), EC 1.1.1.42
   Isocitrate + Nicotinamide adenine dinucleotide phosphate ⇌ 2-Oxoglutarate + CO2 + Nicotinamide adenine dinucleotide phosphate - reduced  (cytosol)
   Genes: AAFPMBHG_04371
   Rhea 19629, 19630; KEGG R00267; MetaNetX MNXR100781

9. 2-Oxogluterate dehydrogenase (AKGDH), EC 1.2.1.52, 1.2.4.2, 1.8.1.4, 2.3.1.61
   2-Oxoglutarate + Coenzyme A + Nicotinamide adenine dinucleotide → CO2 + Nicotinamide adenine dinucleotide - reduced + Succinyl-CoA  (cytosol)
   Genes: AAFPMBHG_01088 and AAFPMBHG_02393 and AAFPMBHG_02394
   Rhea 27786, 27787; KEGG R08549; MetaNetX MNXR95655

10. Citrate lyase (CITL), EC 4.1.3.6
   Citrate → Acetate + Oxaloacetate  (cytosol)
   Genes: AAFPMBHG_04781 or (AAFPMBHG_02648 and AAFPMBHG_02649 and AAFPMBHG_04780) or (AAFPMBHG_02648 and AAFPMBHG_02649 and AAFPMBHG_04780 and AAFPMBHG_04781)
   Rhea 10760, 10761; KEGG R00362; MetaNetX MNXR96731

11. Malate dehydrogenase (ubiquinone 8 as acceptor) (MDH2)
   L-Malate + Ubiquinone-8 → Oxaloacetate + Ubiquinol-8  (cytosol)
   Genes: AAFPMBHG_02581
   Rhea 29083, 29084; MetaNetX MNXR101440

12. Malate dehydrogenase (menaquinone 8 as acceptor) (MDH3)
   L-Malate + Menaquinone 8 → Menaquinol 8 + Oxaloacetate  (cytosol)
   Genes: AAFPMBHG_02581
   Rhea 29087, 29088; MetaNetX MNXR101441

13. Fumarate reductase (FRD2)
   Fumarate + Menaquinol 8 → Menaquinone 8 + Succinate  (cytosol)
   Genes: AAFPMBHG_01081 or (AAFPMBHG_01079 and AAFPMBHG_01080 and AAFPMBHG_01081 and AAFPMBHG_01082)
   Rhea 29215, 29216; MetaNetX MNXR99637

Genes: AAFPMBHG_03953, AAFPMBHG_04270, AAFPMBHG_01088, AAFPMBHG_02393, AAFPMBHG_02394, AAFPMBHG_04781, AAFPMBHG_02648, AAFPMBHG_02649, AAFPMBHG_04780, AAFPMBHG_03017, AAFPMBHG_01081, AAFPMBHG_01079, AAFPMBHG_01080, AAFPMBHG_01082, AAFPMBHG_02864, AAFPMBHG_03397, AAFPMBHG_03853, AAFPMBHG_04371, AAFPMBHG_00092, AAFPMBHG_00764, AAFPMBHG_02581, AAFPMBHG_02396, AAFPMBHG_03496, AAFPMBHG_02395